# Degradation of aromatic compounds - Phosphitispora sp. TUW77
KEGG pathway phos01220
Organism: Phosphitispora sp. TUW77 (Prokaryotes > Bacteria > Clostridia > Phosphitispora)
The steps and any description are KEGG's general ones. This genome's genes are matched to them by orthology.
Only part of this genome's gene assignments is listed here.
Class: Pathway map

Microorganisms are known to be capable of degrading diverse chemical substances including man-made chemicals in the environment that are mostly aromatic compounds. This diagram illustrates combination patterns of reaction modules for biodegradation of aromatic compounds, consisting of three main types of ring dihydroxylation modules, followed by meta- or ortho-cleavage modules, together with an optional preprocessing module for converting methyl group to carboxyl group on the aromatic ring.

## Reactions
* 2-Hydroxymuconate <=> gamma-Oxalocrotonate (R03966, EC 5.3.2.6). Catalysed by 4-oxalocrotonate tautomerase: dmpI (ABFY19_12000).
* 2-Hydroxy-5-methyl-cis,cis-muconate <=> 2-Oxo-5-methyl-cis-muconate (R05389, EC 5.3.2.6). Catalysed by 4-oxalocrotonate tautomerase: dmpI.
